One subsystem of C_acetobutylicum (DriesClose/Validation-PaRMMoSaHN), a genome-scale metabolic model of an organism or community that the file does not name: 13 reactions and 3 genes.

reaction | equation | compartment | EC | gene rule | PMID
ATP:D-glucose 6-phosphotransferase | D-Glucose + ATP -> H+ + ADP + D-glucose-6-phosphate | cytosol | 2.7.1.1, 2.7.1.2 | BCPNCO_13295 | -
alpha-D-Glucose 1-phosphate 1,6-phosphomutase | Glucose-1-phosphate <-> D-glucose-6-phosphate | cytosol | 5.4.2.2, 2.7.5.1 | BCPNCO_11940 | -
D-Ribose 1,5-phosphomutase | Ribose 1-phosphate <-> ribose-5-phosphate | cytosol | 5.4.2.7, 2.7.5.6 | BCPNCO_10615 or BCPNCO_11940 | -
D-Glucono-1,5-lactone lactonohydrolase | H2O + Gluconolactone -> H+ + GLCN | cytosol | 3.1.1.17 | - | -
ATP:beta-D-glucose 6-phosphotransferase | beta-D-Glucose + ATP -> H+ + ADP + beta-D-Glucose 6-phosphate | cytosol | 2.7.1.1, 2.7.1.2 | BCPNCO_13295 | -
alpha-D-glucose 1,6-phosphomutase | Glucose-1-phosphate <-> beta-D-Glucose 6-phosphate | cytosol | 5.4.2.2, 2.7.5.1 | BCPNCO_11940 | -
L-Arabinono-1,5-lactone lactonohydrolase | H2O + L-Arabinono-1,5-lactone -> H+ + L-Arabinonate | cytosol | 3.1.1.17 | - | -
L-Gulono-1,4-lactone lactonohydrolase | H2O + L-Gulonolactone <-> H+ + Gulonate | cytosol | 3.1.1.17 | - | -
alpha-D-Hexose 1-phosphate 1,6-phosphomutase | alpha-D-Hexose 1-phosphate <-> alpha-D-Hexose 6-phosphate | cytosol | 5.4.2.2, 2.7.5.1 | BCPNCO_11940 | -
epsilon-Caprolactone lactonohydrolase | H2O + 2-Oxepanone -> H+ + 6-Hydroxyhexanoate | cytosol | 3.1.1.17 | - | -
L-Dehydroascorbate lactonohydrolase | H2O + Dehydroascorbate -> 2,3-Dioxo-L-gulonate | cytosol | 3.1.1.17 | - | -
D-Ribose 1,5-phosphomutase | Ribose 1-phosphate <-> alpha-D-Ribose 5-phosphate | cytosol | 5.4.2.7, 2.7.5.6 | BCPNCO_10615 or BCPNCO_11940 | -
ATP:alpha-D-glucose 6-phosphotransferase | ATP + ALPHA-D-GLUCOSE -> H+ + ADP + 6-O-phosphonato-alpha-D-glucopyranose | cytosol | 2.7.1.1, 2.7.1.2 | BCPNCO_13295 | -

Genes: BCPNCO_13295, BCPNCO_11940, BCPNCO_10615

Subsystem: glucose and glucose-1-phosphate degradation